Pathway: D-Amino acid metabolism - Thermotoga sp. Cell2
KEGG pathway thz00470
Organism: Thermotoga sp. Cell2 (Prokaryotes > Bacteria > Thermotogota > Thermotoga)
Derived from the reference map by orthology, which does not show that the pathway is active here.
Only part of this genome's gene assignments is listed here.
Class: Metabolism > Metabolism of other amino acids

[Reactions]
  D-Alanine => D-Alanyl-D-alanine. ATP + 2 D-Alanine <=> ADP + Orthophosphate + D-Alanyl-D-alanine (R01150, EC 6.3.2.4). Catalysed by D-alanine-D-alanine ligase: CELL2_03460.
  D-Glutamine => D-Glutamate. D-Glutamine + H2O <=> D-Glutamate + Ammonia (R01579, EC 3.5.1.2). Catalysed by phosphoribosylformylglycinamidine synthase subunit PurQ / glutaminase: CELL2_07865.
  D-Glutamate => UDP-N-acetylmuramoyl-L-alanyl-D-glutamate. ATP + UDP-N-acetylmuramoyl-L-alanine + D-Glutamate <=> ADP + Orthophosphate + UDP-N-acetylmuramoyl-L-alanyl-D-glutamate (R02783, EC 6.3.2.9). Catalysed by UDP-N-acetylmuramoylalanine--D-glutamate ligase: CELL2_03590.
  N-Acetyl-D-glutamate <=> N-Acetyl-L-glutamate (R13097, EC 5.1.1.25). Catalysed by L-Ala-D/L-Glu epimerase / N-acetyl-D-glutamate racemase: CELL2_04760.
  L-Ornithine <=> D-Ornithine (R00672, EC 5.1.1.12). Catalysed by ornithine racemase: CELL2_06290.
  D-Cysteine => Pyruvate. D-Cysteine + H2O <=> Hydrogen sulfide + Ammonia + Pyruvate (R01874, EC 4.4.1.15). Catalysed by D-cysteine desulfhydrase: CELL2_03635.
  LL-2,6-Diaminoheptanedioate <=> meso-2,6-Diaminoheptanedioate (R02735, EC 5.1.1.7). Catalysed by diaminopimelate epimerase: CELL2_06620.
  meso-2,6-Diaminoheptanedioate => L-Lysine. meso-2,6-Diaminoheptanedioate <=> L-Lysine + CO2 (R00451, EC 4.1.1.20). Catalysed by diaminopimelate decarboxylase: CELL2_06645.
